# Ascorbate and aldarate metabolism - Halomonas sp. H10-59
KEGG pathway hahq00053
Organism: Halomonas sp. H10-59 (Prokaryotes > Bacteria > other Gammaproteobacteria > Oceanospirillales)
Derived from the reference map by orthology, which does not show that the pathway is active here.
Only part of this genome's gene assignments is listed here.
Class: Metabolism > Carbohydrate metabolism

## Reactions
  5-Dehydro-4-deoxy-D-glucarate <=> 2,5-Dioxopentanoate. 5-Dehydro-4-deoxy-D-glucarate <=> 2,5-Dioxopentanoate + H2O + CO2 (R02279, EC 4.2.1.41). Catalysed by 5-dehydro-4-deoxyglucarate dehydratase: kdgD (NFG57_05025).
